# Homologous recombination - Synechococcus sp. LA31
KEGG pathway synl03440
Organism: Synechococcus sp. LA31 (Prokaryotes > Bacteria > Cyanobacteriota > Synechococcus)
Derived from the reference map by orthology, which does not show that the pathway is active here.
Only part of this genome's gene assignments is listed here.
Class: Genetic Information Processing > Replication and repair

Genes:
  KJJ24_08270: polyribonucleotide nucleotidyltransferase [K00962; EC 2.7.7.8]
  ruvC (KJJ24_07465): (GenBank) crossover junction endodeoxyribonuclease RuvC [K01159; EC 3.1.21.10]
  dnaB (KJJ24_12620): (GenBank) replicative DNA helicase [K02314; EC 5.6.2.3]
  KJJ24_01795: toprim domain-containing protein [K02316; EC 2.7.7.101]
  dnaG (KJJ24_03585): (GenBank) DNA primase [K02316; EC 2.7.7.101]
  polA (KJJ24_00550): DNA polymerase I [K02335; EC 2.7.7.7]
  KJJ24_03555: DNA polymerase III subunit alpha [K02337; EC 2.7.7.7]
  KJJ24_11615: DNA polymerase III subunit beta [K02338; EC 2.7.7.7]
  holA (KJJ24_11580): (GenBank) DNA polymerase III subunit delta [K02340; EC 2.7.7.7]
  KJJ24_13500: DNA polymerase III subunit delta' [K02341; EC 2.7.7.7]
  KJJ24_03470: 3'-5' exonuclease [K02342; EC 2.7.7.7]
  KJJ24_11925: DNA polymerase III subunit gamma/tau [K02343; EC 2.7.7.7]
  ruvA (KJJ24_03570): Holliday junction branch migration protein RuvA [K03550]
  ruvB (KJJ24_11065): (GenBank) Holliday junction branch migration DNA helicase RuvB [K03551; EC 5.6.2.4]
  recA (KJJ24_09410): recombination protein RecA [K03553]
  KJJ24_06905: AAA family ATPase [K03581; EC 3.1.11.5]
  KJJ24_06900: UvrD-helicase domain-containing protein [K03582; EC 3.1.11.5]
  KJJ24_06895: exodeoxyribonuclease V subunit gamma [K03583; EC 3.1.11.5]
  recO (KJJ24_14765): DNA repair protein RecO (recombination protein O) [K03584]
  recF (KJJ24_09480): DNA replication and repair protein RecF [K03629]
  recN (KJJ24_11635): DNA repair protein RecN (Recombination protein N) [K03631]
  recQ (KJJ24_04885): (GenBank) DNA helicase RecQ [K03654; EC 5.6.2.4]
  KJJ24_13765: ATP-dependent DNA helicase [K03654; EC 5.6.2.4]
  recG (KJJ24_03830): (GenBank) ATP-dependent DNA helicase RecG [K03655; EC 5.6.2.4]
  KJJ24_10725: exodeoxyribonuclease V subunit gamma [K03657; EC 5.6.2.4]
  priA (KJJ24_03030): (GenBank) primosomal protein N' [K04066; EC 5.6.2.4]
  recJ (KJJ24_05370): single-stranded-DNA-specific exonuclease [K07462; EC 3.1.-.-]
